# Carbon metabolism - Achromobacter pestifer
KEGG pathway apes01200
Organism: Achromobacter pestifer (Prokaryotes > Bacteria > Betaproteobacteria > Achromobacter)
The steps and any description are KEGG's general ones. This genome's genes are matched to them by orthology.
Class: Pathway map

[Citrate cycle (TCA cycle, Krebs cycle) (module M00009, complete in this genome)]
(1) Acetyl-CoA + Oxaloacetate <=> Citrate. Citrate + CoA <=> Acetyl-CoA + H2O + Oxaloacetate (R00351, EC 2.3.3.1, 2.3.3.5). Catalysed by citrate synthase: FOC84_04425, FOC84_09970, FOC84_18500, FOC84_28860, FOC84_30035; 2-methylcitrate synthase: prpC (FOC84_04470).
(2) Citrate => Isocitrate. Citrate <=> cis-Aconitate + H2O (R01325, EC 4.2.1.3). Catalysed by aconitate hydratase 2 / 2-methylisocitrate dehydratase: acnB (FOC84_23760); aconitate hydratase A / 2-methylisocitrate dehydratase: acnA (FOC84_15380), acnA (FOC84_19410), acnA (FOC84_23685). Then: Isocitrate <=> cis-Aconitate + H2O (R01900, EC 4.2.1.3). Catalysed by aconitate hydratase 2 / 2-methylisocitrate dehydratase: acnB; aconitate hydratase A / 2-methylisocitrate dehydratase: acnA. Alternatively: Citrate <=> Isocitrate (R01324, EC 4.2.1.3). Catalysed by aconitate hydratase 2 / 2-methylisocitrate dehydratase: acnB; aconitate hydratase A / 2-methylisocitrate dehydratase: acnA.
(3) Isocitrate => 2-Oxoglutarate. Isocitrate + NADP+ <=> Oxalosuccinate + NADPH + H+ (R01899, EC 1.1.1.42). Catalysed by isocitrate dehydrogenase: icd (FOC84_06945), FOC84_30270. Then: Oxalosuccinate <=> 2-Oxoglutarate + CO2 (R00268, EC 1.1.1.42). Catalysed by isocitrate dehydrogenase: icd, FOC84_30270. Alternatively: Isocitrate + NADP+ <=> 2-Oxoglutarate + CO2 + NADPH + H+ (R00267, EC 1.1.1.42). Catalysed by isocitrate dehydrogenase: icd, FOC84_30270.
(4) 2-Oxoglutarate + Enzyme N6-(lipoyl)lysine => [Dihydrolipoyllysine-residue succinyltransferase] S-succinyldihydrolipoyllysine. 2-Oxoglutarate + Thiamin diphosphate <=> 3-Carboxy-1-hydroxypropyl-ThPP + CO2 (R00621, EC 1.2.4.2). Catalysed by 2-oxoglutarate dehydrogenase E1 component: FOC84_04370. Then: 3-Carboxy-1-hydroxypropyl-ThPP + Enzyme N6-(lipoyl)lysine <=> [Dihydrolipoyllysine-residue succinyltransferase] S-succinyldihydrolipoyllysine + Thiamin diphosphate (R03316, EC 1.2.4.2). Catalysed by 2-oxoglutarate dehydrogenase E1 component: FOC84_04370. Alternatively: 2-Oxoglutarate + Enzyme N6-(lipoyl)lysine <=> [Dihydrolipoyllysine-residue succinyltransferase] S-succinyldihydrolipoyllysine + CO2 (R01700, EC 1.2.4.2). Catalysed by 2-oxoglutarate dehydrogenase E1 component: FOC84_04370.
(5) [Dihydrolipoyllysine-residue succinyltransferase] S-succinyldihydrolipoyllysine => Succinyl-CoA + Enzyme N6-(dihydrolipoyl)lysine. Succinyl-CoA + Enzyme N6-(dihydrolipoyl)lysine <=> CoA + [Dihydrolipoyllysine-residue succinyltransferase] S-succinyldihydrolipoyllysine (R02570, EC 2.3.1.61). Catalysed by 2-oxoglutarate dehydrogenase E2 component (dihydrolipoamide succinyltransferase): odhB (FOC84_04365).
(6) Enzyme N6-(dihydrolipoyl)lysine => Enzyme N6-(lipoyl)lysine. Enzyme N6-(dihydrolipoyl)lysine + NAD+ <=> Enzyme N6-(lipoyl)lysine + NADH + H+ (R07618, EC 1.8.1.4). Catalysed by dihydrolipoyl dehydrogenase: lpdA (FOC84_04360), lpdA (FOC84_09795), FOC84_28405, lpdA (FOC84_32180), lpdA (FOC84_32630).
(7) Succinyl-CoA <=> Succinate. ATP + Succinate + CoA <=> ADP + Orthophosphate + Succinyl-CoA (R00405, EC 6.2.1.5). Catalysed by succinyl-CoA synthetase alpha subunit: sucD (FOC84_03180); succinyl-CoA synthetase beta subunit: sucC (FOC84_03185). Alternatively: Succinyl-CoA + Acetate <=> Acetyl-CoA + Succinate (R10343, EC 2.8.3.18). Catalysed by succinyl-CoA:acetate CoA-transferase: FOC84_21745.
(8) Succinate <=> Fumarate. Quinone + Succinate <=> Hydroquinone + Fumarate (R02164, EC 1.3.5.1). Catalysed by succinate dehydrogenase flavoprotein subunit: FOC84_04440; succinate dehydrogenase iron-sulfur subunit: FOC84_04435; succinate dehydrogenase cytochrome b subunit: sdhC (FOC84_04450); succinate dehydrogenase membrane anchor subunit: sdhD (FOC84_04445); succinate dehydrogenase flavoprotein subunit: FOC84_07135; succinate dehydrogenase iron-sulfur subunit: FOC84_07150; succinate dehydrogenase subunit C: FOC84_07145; succinate dehydrogenase subunit D: FOC84_07140.
(9) Fumarate <=> (S)-Malate. (S)-Malate <=> Fumarate + H2O (R01082, EC 4.2.1.2). Catalysed by fumarate hydratase, class I: FOC84_07955, FOC84_32610; fumarate hydratase, class II: fumC (FOC84_07810).
(10) (S)-Malate <=> Oxaloacetate. (S)-Malate + NAD+ <=> Oxaloacetate + NADH + H+ (R00342, EC 1.1.1.37). Catalysed by malate dehydrogenase: FOC84_04460.

[Methylcitrate cycle (module M00982, complete in this genome)]
(1) Oxaloacetate + Propanoyl-CoA <=> 2-Methylcitrate. 2-Methylcitrate + CoA <=> Propanoyl-CoA + Oxaloacetate + H2O (R00931, EC 2.3.3.5). Catalysed by 2-methylcitrate synthase: prpC.
(2) 2-Methylcitrate => 2-Methyl-trans-aconitate. 2-Methylcitrate <=> 2-Methyl-trans-aconitate + H2O (R11263, EC 4.2.1.117). Catalysed by 2-methylcitrate dehydratase (2-methyl-trans-aconitate forming): acnD (FOC84_17135).
(3) 2-Methyl-trans-aconitate <=> (Z)-But-2-ene-1,2,3-tricarboxylate (R11264, EC 5.3.3.-). Catalysed by 2-methylaconitate isomerase: prpF (FOC84_17130).
- Alternative to steps 2-3: 2-Methylcitrate => (Z)-But-2-ene-1,2,3-tricarboxylate. 2-Methylcitrate <=> (Z)-But-2-ene-1,2,3-tricarboxylate + H2O (R04424, EC 4.2.1.79). Catalysed by 2-methylcitrate dehydratase: FOC84_04475.
(4) (Z)-But-2-ene-1,2,3-tricarboxylate <=> (2S,3R)-3-Hydroxybutane-1,2,3-tricarboxylate. (2S,3R)-3-Hydroxybutane-1,2,3-tricarboxylate <=> (Z)-But-2-ene-1,2,3-tricarboxylate + H2O (R04425, EC 4.2.1.99). Catalysed by aconitate hydratase 2 / 2-methylisocitrate dehydratase: acnB; aconitate hydratase A / 2-methylisocitrate dehydratase: acnA.
(5) (2S,3R)-3-Hydroxybutane-1,2,3-tricarboxylate <=> Succinate. (2S,3R)-3-Hydroxybutane-1,2,3-tricarboxylate <=> Pyruvate + Succinate (R00409, EC 4.1.3.30). Catalysed by isocitrate/methylisocitrate lyase: aceA (FOC84_24020); methylisocitrate lyase: prpB (FOC84_04465).
(6) Succinate <=> Fumarate. Reaction R02164 (FOC84_04440, FOC84_04435, sdhC, sdhD, FOC84_07135, FOC84_07150, FOC84_07145, FOC84_07140), as in step 8 of module M00009.
(7) Fumarate <=> (S)-Malate. Reaction R01082 (FOC84_07955, FOC84_32610, fumC), as in step 9 of module M00009.
(8) (S)-Malate <=> Oxaloacetate. Reaction R00342 (FOC84_04460), as in step 10 of module M00009.

[Glycolysis, core module involving three-carbon compounds (module M00002, complete in this genome)]
(1) Glycerone phosphate <=> D-Glyceraldehyde 3-phosphate. D-Glyceraldehyde 3-phosphate <=> Glycerone phosphate (R01015, EC 5.3.1.1). Catalysed by triosephosphate isomerase (TIM): FOC84_06360.
(2) D-Glyceraldehyde 3-phosphate <=> 3-Phospho-D-glyceroyl phosphate. D-Glyceraldehyde 3-phosphate + Orthophosphate + NAD+ <=> 3-Phospho-D-glyceroyl phosphate + NADH + H+ (R01061, EC 1.2.1.12). Catalysed by glyceraldehyde 3-phosphate dehydrogenase (phosphorylating): gap (FOC84_20405).
(3) 3-Phospho-D-glyceroyl phosphate <=> 3-Phospho-D-glycerate. ATP + 3-Phospho-D-glycerate <=> ADP + 3-Phospho-D-glyceroyl phosphate (R01512, EC 2.7.2.3). Catalysed by phosphoglycerate kinase: FOC84_20410.
(4) 3-Phospho-D-glycerate <=> 2-Phospho-D-glycerate. 2-Phospho-D-glycerate <=> 3-Phospho-D-glycerate (R01518, EC 5.4.2.11). Catalysed by 2,3-bisphosphoglycerate-dependent phosphoglycerate mutase: gpmA (FOC84_14810); 2,3-bisphosphoglycerate-dependent phosphoglycerate mutase: FOC84_21005.
(5) 2-Phospho-D-glycerate <=> Phosphoenolpyruvate. 2-Phospho-D-glycerate <=> Phosphoenolpyruvate + H2O (R00658, EC 4.2.1.11). Catalysed by enolase 1/2/3: eno (FOC84_04535).
(6) Phosphoenolpyruvate => Pyruvate. ATP + Pyruvate <=> ADP + Phosphoenolpyruvate (R00200, EC 2.7.1.40). Catalysed by pyruvate kinase: pyk (FOC84_08015).

[Glyoxylate cycle (module M00012, complete in this genome)]
(1) Acetyl-CoA + Oxaloacetate <=> Citrate. Reaction R00351 (FOC84_04425, FOC84_09970, FOC84_18500, FOC84_28860, FOC84_30035, prpC), as in step 1 of module M00009.
(2) Citrate => cis-Aconitate. Reaction R01325 (acnB, acnA), as in step 2 of module M00009.
(3) cis-Aconitate => Isocitrate. Reaction R01900 (acnB, acnA), as in step 2 of module M00009.
(4) Isocitrate => Glyoxylate. Isocitrate <=> Succinate + Glyoxylate (R00479, EC 4.1.3.1). Catalysed by isocitrate/methylisocitrate lyase: aceA.
(5) Acetyl-CoA + Glyoxylate => (S)-Malate. (S)-Malate + CoA <=> Acetyl-CoA + H2O + Glyoxylate (R00472, EC 2.3.3.9). Catalysed by malate synthase: FOC84_13570. Alternatively: L-Malyl-CoA <=> Acetyl-CoA + Glyoxylate (R00473, EC 4.1.3.24). Catalysed by malyl-CoA/(S)-citramalyl-CoA lyase: FOC84_30065. Then: L-Malyl-CoA + H2O <=> (S)-Malate + CoA (R10612). No gene is listed for this reaction.
(6) (S)-Malate <=> Oxaloacetate. Reaction R00342 (FOC84_04460), as in step 10 of module M00009.

[Pentose phosphate pathway, non-oxidative phase, fructose-6P => ribose-5P (module M00007, complete in this genome)]
(1) D-Fructose 6-phosphate + D-Glyceraldehyde 3-phosphate <=> D-Erythrose 4-phosphate + D-Xylulose 5-phosphate (R01067, EC 2.2.1.1). Catalysed by transketolase: tkt (FOC84_20400), FOC84_21645, FOC84_21650.
(2) D-Erythrose 4-phosphate + D-Fructose 6-phosphate <=> Sedoheptulose 7-phosphate + D-Glyceraldehyde 3-phosphate. Sedoheptulose 7-phosphate + D-Glyceraldehyde 3-phosphate <=> D-Erythrose 4-phosphate + D-Fructose 6-phosphate (R08575, EC 2.2.1.2). Catalysed by transaldolase: tal (FOC84_20985).
(3) Sedoheptulose 7-phosphate + D-Glyceraldehyde 3-phosphate <=> D-Ribose 5-phosphate + D-Xylulose 5-phosphate (R01641, EC 2.2.1.1). Catalysed by transketolase: tkt, FOC84_21645, FOC84_21650.
(4) D-Xylulose 5-phosphate <=> D-Ribulose 5-phosphate. D-Ribulose 5-phosphate <=> D-Xylulose 5-phosphate (R01529, EC 5.1.3.1). Catalysed by ribulose-phosphate 3-epimerase: rpe (FOC84_11095).
(5) D-Ribulose 5-phosphate <=> D-Ribose 5-phosphate. D-Ribose 5-phosphate <=> D-Ribulose 5-phosphate (R01056, EC 5.3.1.6). Catalysed by ribose 5-phosphate isomerase A: rpiA (FOC84_02550).

[Glycine cleavage system (module M00621, complete in this genome)]
(1) Glycine + Lipoylprotein <=> [Protein]-S8-aminomethyldihydrolipoyllysine + CO2 (R03425, EC 1.4.4.2). Catalysed by glycine cleavage system P protein (glycine dehydrogenase): gcvP (FOC84_17620).
(2) [Protein]-S8-aminomethyldihydrolipoyllysine + Tetrahydrofolate <=> Dihydrolipoylprotein + 5,10-Methylenetetrahydrofolate + Ammonia (R04125, EC 2.1.2.10). Catalysed by glycine cleavage system T protein (aminomethyltransferase): gcvT (FOC84_17610).
(3) Dihydrolipoylprotein => Lipoylprotein. Dihydrolipoylprotein + NAD+ <=> Lipoylprotein + NADH + H+ (R03815, EC 1.8.1.4). Catalysed by dihydrolipoyl dehydrogenase: lpdA, FOC84_28405.
(4) From the substrate of step 2: Glycine + Tetrahydrofolate => Ammonia + 5,10-Methylenetetrahydrofolate. Glycine + Tetrahydrofolate + NAD+ <=> 5,10-Methylenetetrahydrofolate + Ammonia + CO2 + NADH + H+ (R01221, EC 1.4.1.27). Catalysed by glycine cleavage system P protein (glycine dehydrogenase): gcvP; dihydrolipoyl dehydrogenase: lpdA, FOC84_28405; glycine cleavage system T protein (aminomethyltransferase): gcvT; glycine cleavage system H protein: gcvH (FOC84_17615), gcvH (FOC84_26815).

[Serine biosynthesis, glycerate-3P => serine (module M00020, complete in this genome)]
(1) 3-Phospho-D-glycerate => 3-Phosphonooxypyruvate. 3-Phospho-D-glycerate + NAD+ <=> 3-Phosphonooxypyruvate + NADH + H+ (R01513, EC 1.1.1.95). Catalysed by D-3-phosphoglycerate dehydrogenase / 2-oxoglutarate reductase: FOC84_07245, serA (FOC84_10065), FOC84_24875, FOC84_28990.
(2) 3-Phosphonooxypyruvate => O-Phospho-L-serine. O-Phospho-L-serine + 2-Oxoglutarate <=> 3-Phosphonooxypyruvate + L-Glutamate (R04173, EC 2.6.1.52). Catalysed by phosphoserine aminotransferase: serC (FOC84_04025), serC (FOC84_16965).
(3) O-Phospho-L-serine => L-Serine. O-Phospho-L-serine + H2O <=> L-Serine + Orthophosphate (R00582, EC 3.1.3.3). Catalysed by phosphoserine phosphatase: serB (FOC84_05320), serB (FOC84_28460).

[Phosphate acetyltransferase-acetate kinase pathway, acetyl-CoA => acetate (module M00579, complete in this genome)]
(1) Acetyl-CoA <=> Acetyl phosphate. Acetyl-CoA + Orthophosphate <=> CoA + Acetyl phosphate (R00230, EC 2.3.1.8). Catalysed by phosphate acetyltransferase: FOC84_20430, FOC84_31375.
(2) Acetyl phosphate <=> Acetate. ATP + Acetate <=> ADP + Acetyl phosphate (R00315, EC 2.7.2.1). Catalysed by acetate kinase: FOC84_20425.

[Reductive pentose phosphate cycle (Calvin cycle) (module M00165, partly present)]
(1) CO2 + D-Ribulose 1,5-bisphosphate => 3-Phospho-D-glycerate. Reaction R00024. No gene is listed for this step.
(2) 3-Phospho-D-glycerate <=> 3-Phospho-D-glyceroyl phosphate. Reaction R01512 (FOC84_20410), as in step 3 of module M00002.
(3) 3-Phospho-D-glyceroyl phosphate <=> D-Glyceraldehyde 3-phosphate. Reaction R01061 (gap), as in step 2 of module M00002.
(4) D-Glyceraldehyde 3-phosphate <=> Glycerone phosphate. Reaction R01015 (FOC84_06360), as in step 1 of module M00002.
(5) D-Glyceraldehyde 3-phosphate + Glycerone phosphate <=> D-Fructose 1,6-bisphosphate. D-Fructose 1,6-bisphosphate <=> Glycerone phosphate + D-Glyceraldehyde 3-phosphate (R01068, EC 4.1.2.13). Catalysed by fructose-bisphosphate aldolase, class II: FOC84_20655.
(6) D-Fructose 1,6-bisphosphate => D-Fructose 6-phosphate. D-Fructose 1,6-bisphosphate + H2O <=> D-Fructose 6-phosphate + Orthophosphate (R00762, EC 3.1.3.11). Catalysed by fructose-1,6-bisphosphatase I: FOC84_03050.
(7) D-Fructose 6-phosphate + D-Glyceraldehyde 3-phosphate <=> D-Erythrose 4-phosphate + D-Xylulose 5-phosphate. Reaction R01067 (tkt, FOC84_21645, FOC84_21650), as in step 1 of module M00007.
(8) D-Erythrose 4-phosphate + Glycerone phosphate => Sedoheptulose 1,7-bisphosphate. Sedoheptulose 1,7-bisphosphate <=> Glycerone phosphate + D-Erythrose 4-phosphate (R01829, EC 4.1.2.13). Catalysed by fructose-bisphosphate aldolase, class II: FOC84_20655.
(9) From the product of step 7: D-Erythrose 4-phosphate + D-Fructose 6-phosphate <=> Sedoheptulose 7-phosphate + D-Glyceraldehyde 3-phosphate. Reaction R08575 (tal), as in step 2 of module M00007.
(10) From the product of step 8: Sedoheptulose 1,7-bisphosphate => Sedoheptulose 7-phosphate. Reaction R01845. No gene is listed for this step.
(11) Sedoheptulose 7-phosphate + D-Glyceraldehyde 3-phosphate <=> D-Ribose 5-phosphate + D-Xylulose 5-phosphate. Reaction R01641 (tkt, FOC84_21645, FOC84_21650), as in step 3 of module M00007.
(12) D-Ribose 5-phosphate <=> D-Ribulose 5-phosphate. Reaction R01056 (rpiA), as in step 5 of module M00007.
(13) From the product of step 11: D-Xylulose 5-phosphate <=> D-Ribulose 5-phosphate. Reaction R01529 (rpe), as in step 4 of module M00007.
(14) D-Ribulose 5-phosphate => D-Ribulose 1,5-bisphosphate. Reaction R01523. No gene is listed for this step.

[Formaldehyde assimilation, serine pathway (module M00346, partly present)]
(1) Glycine => L-Serine. 5,10-Methylenetetrahydrofolate + Glycine + H2O <=> Tetrahydrofolate + L-Serine (R00945, EC 2.1.2.1). Catalysed by glycine hydroxymethyltransferase: FOC84_09170, FOC84_16975.
(2) L-Serine => Hydroxypyruvate. L-Serine + Glyoxylate <=> Hydroxypyruvate + Glycine (R00588, EC 2.6.1.45). Catalysed by alanine-glyoxylate transaminase / serine-glyoxylate transaminase / serine-pyruvate transaminase: FOC84_27640.
(3) Hydroxypyruvate => D-Glycerate. Reaction R01388. No gene is listed for this step.
(4) D-Glycerate => 2-Phospho-D-glycerate. Reaction R08572. No gene is listed for this step.
(5) 2-Phospho-D-glycerate <=> Phosphoenolpyruvate. Reaction R00658 (eno), as in step 5 of module M00002.
(6) Phosphoenolpyruvate => Oxaloacetate. Orthophosphate + Oxaloacetate <=> H2O + Phosphoenolpyruvate + CO2 (R00345, EC 4.1.1.31). Catalysed by phosphoenolpyruvate carboxylase: ppc (FOC84_15725).
(7) Oxaloacetate <=> (S)-Malate. Reaction R00342 (FOC84_04460), as in step 10 of module M00009.
(8) (S)-Malate => L-Malyl-CoA. Reaction R01256. No gene is listed for this step.
(9) L-Malyl-CoA <=> Glyoxylate. Reaction R00473 (FOC84_30065), as in step 5 of module M00012.
(10) Glyoxylate => Glycine. Reaction R00588 (FOC84_27640), as in step 2 of module M00346.

[Photorespiration (module M00532, partly present)]
(1) D-Ribulose 1,5-bisphosphate => 2-Phosphoglycolate + 3-Phospho-D-glycerate. Reaction R03140. No gene is listed for this step.
(2) 2-Phosphoglycolate => Glycolate. Reaction R01334. No gene is listed for this step.
(3) Glycolate + Oxygen => Glyoxylate + Hydrogen peroxide. Reaction R00475. No gene is listed for this step.
(4) Hydrogen peroxide => Oxygen. 2 Hydrogen peroxide <=> Oxygen + 2 H2O (R00009, EC 1.11.1.6). Catalysed by catalase: FOC84_07080, FOC84_12835, FOC84_25120.
(5) From the product of step 3: Glyoxylate + L-Glutamate => 2-Oxoglutarate + Glycine. Glycine + 2-Oxoglutarate <=> Glyoxylate + L-Glutamate (R00372, EC 2.6.1.44). Catalysed by alanine-glyoxylate transaminase / serine-glyoxylate transaminase / serine-pyruvate transaminase: FOC84_27640.
- Alternative to step 5: Glyoxylate => Glycine. L-Alanine + Glyoxylate <=> Pyruvate + Glycine (R00369, EC 2.6.1.44). Catalysed by alanine-glyoxylate transaminase / serine-glyoxylate transaminase / serine-pyruvate transaminase: FOC84_27640.
(6) Glycine => L-Serine. Reaction R00945 (FOC84_09170, FOC84_16975), as in step 1 of module M00346.
(7) L-Serine + Glyoxylate => Hydroxypyruvate + Glycine. Reaction R00588 (FOC84_27640), as in step 2 of module M00346.
(8) Hydroxypyruvate => D-Glycerate. Reaction R01388 or R01392. No gene is listed for this step.
(9) D-Glycerate => 3-Phospho-D-glycerate. Reaction R01514. No gene is listed for this step.
(10) From the product of step 7: Glycine => Ammonia. Reaction R01221 (gcvP, lpdA, FOC84_28405, gcvT, gcvH), as in step 4 of module M00621.

[Semi-phosphorylative Entner-Doudoroff pathway, gluconate => glycerate-3P (module M00308, partly present)]
(1) D-Gluconic acid => 2-Dehydro-3-deoxy-D-gluconate. Reaction R01538. No gene is listed for this step.
(2) 2-Dehydro-3-deoxy-D-gluconate => 2-Dehydro-3-deoxy-6-phospho-D-gluconate. ATP + 2-Dehydro-3-deoxy-D-gluconate <=> ADP + 2-Dehydro-3-deoxy-6-phospho-D-gluconate (R01541, EC 2.7.1.45). Catalysed by 2-dehydro-3-deoxygluconokinase: FOC84_07645.
(3) 2-Dehydro-3-deoxy-6-phospho-D-gluconate <=> D-Glyceraldehyde 3-phosphate + Pyruvate (R05605, EC 4.1.2.14). Catalysed by 2-dehydro-3-deoxyphosphogluconate aldolase / (4S)-4-hydroxy-2-oxoglutarate aldolase: FOC84_07650.
(4) D-Glyceraldehyde 3-phosphate <=> 3-Phospho-D-glyceroyl phosphate. Reaction R01061 (gap), as in step 2 of module M00002.
(5) 3-Phospho-D-glyceroyl phosphate <=> 3-Phospho-D-glycerate. Reaction R01512 (FOC84_20410), as in step 3 of module M00002.

[Further reactions]
- Acetyl-CoA => Malonyl-CoA. ATP + Acetyl-CoA + HCO3- <=> ADP + Orthophosphate + Malonyl-CoA (R00742, EC 6.4.1.2). Catalysed by acetyl-CoA carboxylase, biotin carboxylase subunit: FOC84_01930, FOC84_05125, accC (FOC84_09395), FOC84_21420; acetyl-CoA carboxylase carboxyl transferase subunit alpha: FOC84_23130; acetyl-CoA carboxylase carboxyl transferase subunit beta: FOC84_04945; acetyl-CoA carboxylase biotin carboxyl carrier protein: FOC84_09400, FOC84_21425.
- 3-Hydroxypropionyl-CoA => Propenoyl-CoA. 3-Hydroxypropionyl-CoA <=> Propenoyl-CoA + H2O (R03045, EC 4.2.1.17). Catalysed by 3-hydroxyacyl-CoA dehydrogenase / enoyl-CoA hydratase / 3-hydroxybutyryl-CoA epimerase: FOC84_21310, FOC84_23370.
- Propanoyl-CoA <=> L-erythro-3-Methylmalyl-CoA. Propanoyl-CoA + Glyoxylate <=> L-erythro-3-Methylmalyl-CoA (R00934, EC 4.1.3.24). Catalysed by malyl-CoA/(S)-citramalyl-CoA lyase: FOC84_30065.
- (3S)-Citramalyl-CoA <=> Acetyl-CoA + Pyruvate (R00237, EC 4.1.3.25). Catalysed by malyl-CoA/(S)-citramalyl-CoA lyase: FOC84_30065.
- Crotonoyl-CoA <=> (S)-3-Hydroxybutanoyl-CoA. (S)-3-Hydroxybutanoyl-CoA <=> Crotonoyl-CoA + H2O (R03026, EC 4.2.1.150, 4.2.1.17). Catalysed by short-chain-enoyl-CoA hydratase: FOC84_15175, FOC84_16795; 3-hydroxyacyl-CoA dehydrogenase / enoyl-CoA hydratase / 3-hydroxybutyryl-CoA epimerase: FOC84_21310, FOC84_23370.
- (S)-3-Hydroxybutanoyl-CoA <=> Acetoacetyl-CoA. (S)-3-Hydroxybutanoyl-CoA + NAD+ <=> Acetoacetyl-CoA + NADH + H+ (R01975, EC 1.1.1.35). Catalysed by 3-hydroxyacyl-CoA dehydrogenase / enoyl-CoA hydratase / 3-hydroxybutyryl-CoA epimerase: FOC84_21310, FOC84_23370; 3-hydroxyacyl-CoA dehydrogenase: FOC84_05115, FOC84_11145, FOC84_18870, FOC84_23360, FOC84_27325.
- Acetoacetyl-CoA <=> Acetyl-CoA. 2 Acetyl-CoA <=> CoA + Acetoacetyl-CoA (R00238, EC 2.3.1.16, 2.3.1.9). Catalysed by acetyl-CoA C-acetyltransferase: FOC84_12240, FOC84_21315, FOC84_22040, FOC84_22105, FOC84_22145, FOC84_23375, FOC84_23790, FOC84_27320.
- Pyruvate => Phosphoenolpyruvate. ATP + Pyruvate + H2O <=> AMP + Phosphoenolpyruvate + Orthophosphate (R00199, EC 2.7.9.2). Catalysed by pyruvate, water dikinase: ppsA (FOC84_31690).
- Acetoacetyl-CoA <=> (R)-3-Hydroxybutanoyl-CoA. (R)-3-Hydroxybutanoyl-CoA + NADP+ <=> Acetoacetyl-CoA + NADPH + H+ (R01977, EC 1.1.1.36). Catalysed by acetoacetyl-CoA reductase: phbB (FOC84_04265), FOC84_05790, phbB (FOC84_17465).
- alpha-D-Glucose 6-phosphate <=> D-Fructose 6-phosphate (R13199, EC 5.3.1.9). Catalysed by glucose-6-phosphate isomerase: pgi (FOC84_17750), pgi (FOC84_23485).
- Acetate => Acetyl-CoA. ATP + Acetate + CoA <=> AMP + Diphosphate + Acetyl-CoA (R00235, EC 6.2.1.1). Catalysed by acetyl-CoA synthetase: FOC84_00850, FOC84_04510, acs (FOC84_04685).
- 10-Formyltetrahydrofolate => 5,10-Methenyltetrahydrofolate. 5,10-Methenyltetrahydrofolate + H2O <=> 10-Formyltetrahydrofolate + H+ (R01655, EC 3.5.4.9). Catalysed by methylenetetrahydrofolate dehydrogenase (NADP+) / methenyltetrahydrofolate cyclohydrolase: folD (FOC84_32205).
- 5,10-Methenyltetrahydrofolate => 5,10-Methylenetetrahydrofolate. 5,10-Methylenetetrahydrofolate + NADP+ <=> 5,10-Methenyltetrahydrofolate + NADPH (R01220, EC 1.5.1.5). Catalysed by methylenetetrahydrofolate dehydrogenase (NADP+) / methenyltetrahydrofolate cyclohydrolase: folD.
- 5,10-Methylenetetrahydrofolate => 5-Methyltetrahydrofolate. 5-Methyltetrahydrofolate + NAD+ <=> 5,10-Methylenetetrahydrofolate + NADH + H+ (R07168, EC 1.5.1.54). Catalysed by methylenetetrahydrofolate reductase (NADH): metF (FOC84_14060).
- Propanoyl-CoA => Propenoyl-CoA. Electron-transferring flavoprotein + Propanoyl-CoA <=> Reduced electron-transferring flavoprotein + Propenoyl-CoA (R04432, EC 1.3.8.1). Catalysed by butyryl-CoA dehydrogenase: FOC84_28095.
- 3-Oxopropanoate => Acetyl-CoA. 3-Oxopropanoate + CoA + NAD+ <=> Acetyl-CoA + CO2 + NADH + H+ (R00705, EC 1.2.1.18, 1.2.1.27). Catalysed by malonate-semialdehyde dehydrogenase (acetylating) / methylmalonate-semialdehyde dehydrogenase: FOC84_04720, FOC84_07100, FOC84_15115, FOC84_17665.
- 3-Oxopropanoate => Acetyl-CoA. 3-Oxopropanoate + CoA + NADP+ <=> Acetyl-CoA + CO2 + NADPH + H+ (R00706, EC 1.2.1.18). Catalysed by malonate-semialdehyde dehydrogenase (acetylating) / methylmalonate-semialdehyde dehydrogenase: FOC84_04720, FOC84_07100, FOC84_15115, FOC84_17665.
- (S)-Malate <=> Pyruvate + CO2. (S)-Malate + NADP+ <=> Pyruvate + CO2 + NADPH + H+ (R00216, EC 1.1.1.40). Catalysed by malate dehydrogenase (oxaloacetate-decarboxylating)(NADP+): FOC84_04410, FOC84_19555, FOC84_20380.
- L-Serine => O-Acetyl-L-serine. L-Serine + Acetyl-CoA <=> O-Acetyl-L-serine + CoA (R00586, EC 2.3.1.30). Catalysed by serine O-acetyltransferase: FOC84_23495.
- D-Ribose 5-phosphate <=> 5-Phospho-alpha-D-ribose 1-diphosphate. ATP + D-Ribose 5-phosphate <=> AMP + 5-Phospho-alpha-D-ribose 1-diphosphate (R01049, EC 2.7.6.1). Catalysed by ribose-phosphate pyrophosphokinase: FOC84_17855, FOC84_18630.
- 2-Oxoglutarate <=> L-Glutamate. L-Glutamate + NADP+ + H2O <=> 2-Oxoglutarate + Ammonia + NADPH + H+ (R00248, EC 1.4.1.3). Catalysed by glutamate dehydrogenase (NAD(P)+): FOC84_31490.
- Pyruvate => Acetyl-CoA. Pyruvate + CoA + NAD+ <=> Acetyl-CoA + CO2 + NADH + H+ (R00209, EC 1.2.1.104). Catalysed by pyruvate dehydrogenase E1 component: aceE (FOC84_00925), mdeB (FOC84_04405), aceE (FOC84_29975), aceE (FOC84_32190); dihydrolipoyl dehydrogenase: lpdA, FOC84_28405; pyruvate dehydrogenase E2 component (dihydrolipoyllysine-residue acetyltransferase): FOC84_09790, aceF (FOC84_32185).
- Succinate semialdehyde <=> 4-Hydroxybutanoic acid. 4-Hydroxybutanoic acid + NAD+ <=> Succinate semialdehyde + NADH + H+ (R01644, EC 1.1.1.61). Catalysed by 4-hydroxybutyrate dehydrogenase / sulfolactaldehyde 3-reductase: FOC84_05705.
- Crotonoyl-CoA => Butanoyl-CoA. Butanoyl-CoA + NAD+ <=> Crotonoyl-CoA + NADH + H+ (R01171, EC 1.3.1.44). Catalysed by enoyl-[acyl-carrier protein] reductase / trans-2-enoyl-CoA reductase (NAD+): FOC84_28465.
- Butanoyl-CoA => Crotonoyl-CoA. Butanoyl-CoA + FAD <=> FADH2 + Crotonoyl-CoA (R01175, EC 1.3.8.1). Catalysed by butyryl-CoA dehydrogenase: FOC84_28095.
- (S)-3-Hydroxybutanoyl-CoA <=> Acetoacetyl-CoA. (S)-3-Hydroxybutanoyl-CoA + NADP+ <=> Acetoacetyl-CoA + NADPH + H+ (R01976, EC 1.1.1.157). Catalysed by 3-hydroxybutyryl-CoA dehydrogenase: FOC84_00605, FOC84_01460, FOC84_10790, FOC84_15705, FOC84_16775, FOC84_16780, FOC84_24355.
- 2-Oxoglutarate => Succinyl-CoA. 2-Oxoglutarate + CoA + NAD+ <=> Succinyl-CoA + CO2 + NADH + H+ (R08549, EC 1.2.1.105). Catalysed by 2-oxoglutarate dehydrogenase E1 component: FOC84_04370; dihydrolipoyl dehydrogenase: lpdA, FOC84_28405; 2-oxoglutarate dehydrogenase E2 component (dihydrolipoamide succinyltransferase): odhB.
- alpha-D-Glucose 6-phosphate <=> beta-D-Fructose 6-phosphate (R02740, EC 5.3.1.9). Catalysed by glucose-6-phosphate isomerase: pgi.
- L-Serine => Ammonia + Pyruvate. L-Serine <=> Pyruvate + Ammonia (R00220, EC 4.3.1.17, 4.3.1.19). Catalysed by L-serine dehydratase: FOC84_03515; threonine dehydratase: FOC84_06560, FOC84_12765, ilvA (FOC84_14585), ilvA (FOC84_30265); L-serine/L-threonine ammonia-lyase: FOC84_08920.
- Formate => CO2. Formate + NAD+ <=> H+ + CO2 + NADH (R00519, EC 1.17.1.9). Catalysed by formate dehydrogenase major subunit: fdnG (FOC84_11250), fdhF (FOC84_20080); formate dehydrogenase iron-sulfur subunit: fdxH (FOC84_11245), FOC84_20085; formate dehydrogenase subunit delta: FOC84_20070; formate dehydrogenase subunit gamma: FOC84_11240, FOC84_20090.
- Formaldehyde => Formate. S-Formylglutathione + H2O <=> Formate + Glutathione (R00527, EC 3.1.2.12). Catalysed by S-formylglutathione hydrolase: fghA (FOC84_11755).
- Formaldehyde => Formate. S-(Hydroxymethyl)glutathione + NAD+ <=> S-Formylglutathione + NADH + H+ (R06983, EC 1.1.1.284). Catalysed by S-(hydroxymethyl)glutathione dehydrogenase / alcohol dehydrogenase: FOC84_11460.
- Formamide => Formate + Ammonia. Formamide + H2O <=> Formate + Ammonia (R00524, EC 3.5.1.49). Catalysed by formamidase: FOC84_24620.
- Links beta-D-Glucose and D-Glucono-1,5-lactone. beta-D-Glucose + NAD+ <=> D-Glucono-1,5-lactone + NADH + H+ (R01520, EC 1.1.1.47). Catalysed by glucose 1-dehydrogenase: FOC84_33065.
- D-Glucono-1,5-lactone => D-Gluconic acid. D-Glucono-1,5-lactone + H2O <=> D-Gluconic acid (R01519, EC 3.1.1.17). Catalysed by gluconolactonase: FOC84_01465, FOC84_22250.
- Links beta-D-Glucose and D-Glucono-1,5-lactone. beta-D-Glucose + NADP+ <=> D-Glucono-1,5-lactone + NADPH + H+ (R01521, EC 1.1.1.47). Catalysed by glucose 1-dehydrogenase: FOC84_33065.

[Modules complete in this genome]
- Serine biosynthesis, glycerate-3P => serine (M00020)
- Citrate cycle, first carbon oxidation, oxaloacetate => 2-oxoglutarate (M00010)
- Citrate cycle, second carbon oxidation, 2-oxoglutarate => oxaloacetate (M00011)
- Glyoxylate cycle (M00012)
- Glycolysis, core module involving three-carbon compounds (M00002)
- PRPP biosynthesis, ribose-5P => PRPP (M00005)
- Pentose phosphate pathway, non-oxidative phase, fructose-6P => ribose-5P (M00007)
- Citrate cycle (TCA cycle, Krebs cycle) (M00009)
- Glycine cleavage system (M00621)
- Phosphate acetyltransferase-acetate kinase pathway, acetyl-CoA => acetate (M00579)
- CAM (Crassulacean acid metabolism), dark (M00168)
- Pyruvate oxidation, pyruvate => acetyl-CoA (M00307)
- Methylcitrate cycle (M00982)
